# Degradation of aromatic compounds - Stutzerimonas stutzeri DSM 4166
KEGG pathway psr01220
Organism: Stutzerimonas stutzeri DSM 4166 (Prokaryotes > Bacteria > other Gammaproteobacteria > Stutzerimonas)
The steps and any description are KEGG's general ones. This genome's genes are matched to them by orthology.
Class: Pathway map

[Benzoate degradation, benzoate => catechol / methylbenzoate => methylcatechol (module M00551, complete in this genome)]
(1) Benzoate => (1R,6S)-1,6-Dihydroxycyclohexa-2,4-diene-1-carboxylate. Benzoate + NADH + H+ + Oxygen <=> (1R,6S)-1,6-Dihydroxycyclohexa-2,4-diene-1-carboxylate + NAD+ (R05621, EC 1.14.12.10). Catalysed by benzoate/toluate 1,2-dioxygenase subunit alpha: benA (PSTAA_1695); benzoate/toluate 1,2-dioxygenase subunit beta: benB (PSTAA_1696); benzoate/toluate 1,2-dioxygenase reductase component: benC (PSTAA_1697).
(2) (1R,6S)-1,6-Dihydroxycyclohexa-2,4-diene-1-carboxylate => Catechol. (1R,6S)-1,6-Dihydroxycyclohexa-2,4-diene-1-carboxylate + NAD+ <=> Catechol + NADH + CO2 + H+ (R00813, EC 1.3.1.25). Catalysed by dihydroxycyclohexadiene carboxylate dehydrogenase: benD (PSTAA_1698).
(3) New starting compound: Toluate => cis-1,2-Dihydroxy-4-methylcyclohexa-3,5-diene-1-carboxylate. Toluate + Oxygen + NADH + H+ <=> cis-1,2-Dihydroxy-4-methylcyclohexa-3,5-diene-1-carboxylate + NAD+ (R05290, EC 1.14.12.-). Catalysed by benzoate/toluate 1,2-dioxygenase subunit alpha: benA; benzoate/toluate 1,2-dioxygenase subunit beta: benB; benzoate/toluate 1,2-dioxygenase reductase component: benC.
(4) cis-1,2-Dihydroxy-4-methylcyclohexa-3,5-diene-1-carboxylate => 4-Methylcatechol. cis-1,2-Dihydroxy-4-methylcyclohexa-3,5-diene-1-carboxylate + NAD+ <=> 4-Methylcatechol + CO2 + NADH + H+ (R05292, EC 1.3.1.67). Catalysed by dihydroxycyclohexadiene carboxylate dehydrogenase: benD.
(5) New starting compound: o-Toluate => 1,2-Dihydroxy-6-methylcyclohexa-3,5-dienecarboxylate. o-Toluate + Oxygen + NADH + H+ <=> 1,2-Dihydroxy-6-methylcyclohexa-3,5-dienecarboxylate + NAD+ (R05428, EC 1.14.12.-). Catalysed by benzoate/toluate 1,2-dioxygenase subunit alpha: benA; benzoate/toluate 1,2-dioxygenase subunit beta: benB; benzoate/toluate 1,2-dioxygenase reductase component: benC.
(6) 1,2-Dihydroxy-6-methylcyclohexa-3,5-dienecarboxylate => 2,3-Dihydroxytoluene. 1,2-Dihydroxy-6-methylcyclohexa-3,5-dienecarboxylate + NAD+ <=> 2,3-Dihydroxytoluene + NADH + CO2 + H+ (R05314, EC 1.3.1.68). Catalysed by dihydroxycyclohexadiene carboxylate dehydrogenase: benD.
(7) New starting compound: m-Methylbenzoate => 1,6-Dihydroxy-5-methylcyclohexa-2,4-dienecarboxylate. m-Methylbenzoate + NADH + Oxygen + H+ <=> 1,6-Dihydroxy-5-methylcyclohexa-2,4-dienecarboxylate + NAD+ (R05665, EC 1.14.12.-). Catalysed by benzoate/toluate 1,2-dioxygenase subunit alpha: benA; benzoate/toluate 1,2-dioxygenase subunit beta: benB; benzoate/toluate 1,2-dioxygenase reductase component: benC.
(8) 1,6-Dihydroxy-5-methylcyclohexa-2,4-dienecarboxylate => 2,3-Dihydroxytoluene. 1,6-Dihydroxy-5-methylcyclohexa-2,4-dienecarboxylate + NAD+ <=> 2,3-Dihydroxytoluene + CO2 + NADH + H+ (R05309, EC 1.3.1.-). Catalysed by dihydroxycyclohexadiene carboxylate dehydrogenase: benD.

[Catechol ortho-cleavage, catechol => 3-oxoadipate (module M00568, complete in this genome)]
(1) Catechol => cis,cis-Muconate. Catechol + Oxygen <=> cis,cis-Muconate (R00817, EC 1.13.11.1). Catalysed by catechol 1,2-dioxygenase: catA (PSTAA_1702).
(2) cis,cis-Muconate <=> (S)-5-Oxo-2,5-dihydrofuran-2-acetate (R06989, EC 5.5.1.1). Catalysed by muconate cycloisomerase: catB (PSTAA_1700).
(3) (S)-5-Oxo-2,5-dihydrofuran-2-acetate <=> 2-Oxo-2,3-dihydrofuran-5-acetate (R06990, EC 5.3.3.4). Catalysed by muconolactone D-isomerase: catC (PSTAA_1701).
(4) 2-Oxo-2,3-dihydrofuran-5-acetate => 3-Oxoadipate. 2-Oxo-2,3-dihydrofuran-5-acetate + H2O <=> 3-Oxoadipate (R02991, EC 3.1.1.24). Catalysed by 3-oxoadipate enol-lactonase: pcaD (PSTAA_1222).

[Further reactions]
4-Methylcatechol => 3-Methyl-cis,cis-hexadienedioate. 4-Methylcatechol + Oxygen <=> 3-Methyl-cis,cis-hexadienedioate (R05299, EC 1.13.11.1). Catalysed by catechol 1,2-dioxygenase: catA.
3-Methyl-cis,cis-hexadienedioate <=> 3-Methylmuconolactone (R09229, EC 5.5.1.1). Catalysed by muconate cycloisomerase: catB.
Toluate => cis-1,2-Dihydroxy-4-methylcyclohexa-3,5-diene-1-carboxylate. Toluate + Oxygen + NADPH + H+ <=> cis-1,2-Dihydroxy-4-methylcyclohexa-3,5-diene-1-carboxylate + NADP+ (R05291, EC 1.14.12.-). Catalysed by benzoate/toluate 1,2-dioxygenase subunit alpha: benA; benzoate/toluate 1,2-dioxygenase subunit beta: benB; benzoate/toluate 1,2-dioxygenase reductase component: benC.
cis-1,2-Dihydroxy-4-methylcyclohexa-3,5-diene-1-carboxylate => 4-Methylcatechol. cis-1,2-Dihydroxy-4-methylcyclohexa-3,5-diene-1-carboxylate + NADP+ <=> 4-Methylcatechol + CO2 + NADPH + H+ (R05293, EC 1.3.1.67). Catalysed by dihydroxycyclohexadiene carboxylate dehydrogenase: benD.
3,4-Dihydroxybenzoate => 3-Carboxy-cis,cis-muconate. 3,4-Dihydroxybenzoate + Oxygen <=> 3-Carboxy-cis,cis-muconate (R01631, EC 1.13.11.3). Catalysed by protocatechuate 3,4-dioxygenase, alpha subunit: pcaG (PSTAA_1214); protocatechuate 3,4-dioxygenase, beta subunit: pcaH (PSTAA_1213).
3-Carboxy-cis,cis-muconate => 2-Carboxy-2,5-dihydro-5-oxofuran-2-acetate. 2-Carboxy-2,5-dihydro-5-oxofuran-2-acetate <=> 3-Carboxy-cis,cis-muconate (R03307, EC 5.5.1.2). Catalysed by 3-carboxy-cis,cis-muconate cycloisomerase: pcaB (PSTAA_1221).
2-Carboxy-2,5-dihydro-5-oxofuran-2-acetate => 2-Oxo-2,3-dihydrofuran-5-acetate. 2-Carboxy-2,5-dihydro-5-oxofuran-2-acetate <=> 2-Oxo-2,3-dihydrofuran-5-acetate + CO2 (R03470, EC 4.1.1.44). Catalysed by 4-carboxymuconolactone decarboxylase: PSTAA_0875, pcaC (PSTAA_1223), PSTAA_3069.
4-Hydroxybenzoate => 3,4-Dihydroxybenzoate. 4-Hydroxybenzoate + Oxygen + NADPH + H+ <=> 3,4-Dihydroxybenzoate + NADP+ + H2O (R01298, EC 1.14.13.2). Catalysed by p-hydroxybenzoate 3-monooxygenase: pobA (PSTAA_1507).
Benzoate => (1R,6S)-1,6-Dihydroxycyclohexa-2,4-diene-1-carboxylate. Benzoate + NADPH + H+ + Oxygen <=> (1R,6S)-1,6-Dihydroxycyclohexa-2,4-diene-1-carboxylate + NADP+ (R05622, EC 1.14.12.10). Catalysed by benzoate/toluate 1,2-dioxygenase subunit alpha: benA; benzoate/toluate 1,2-dioxygenase subunit beta: benB; benzoate/toluate 1,2-dioxygenase reductase component: benC.
Phenol => 4-Hydroxybenzoate. 4-Hydroxybenzoate <=> Phenol + CO2 (R01238, EC 4.1.1.61). Catalysed by flavin prenyltransferase: PSTAA_3770.
epsilon-Caprolactone => 6-Hydroxyhexanoic acid. epsilon-Caprolactone + H2O <=> 6-Hydroxyhexanoic acid (R03751, EC 3.1.1.17). Catalysed by gluconolactonase: gnl (PSTAA_1650).
1-Hydroxymethylnaphthalene => 1-Naphthaldehyde. 1-Hydroxymethylnaphthalene + NAD+ <=> 1-Naphthaldehyde + NADH + H+ (R06917, EC 1.1.1.1). Catalysed by S-(hydroxymethyl)glutathione dehydrogenase / alcohol dehydrogenase: adhC (PSTAA_1587); alcohol dehydrogenase, propanol-preferring: PSTAA_0825, adhA (PSTAA_4306).
(2-Naphthyl)methanol => 2-Naphthaldehyde. (2-Naphthyl)methanol + NAD+ <=> 2-Naphthaldehyde + NADH + H+ (R06927, EC 1.1.1.1). Catalysed by S-(hydroxymethyl)glutathione dehydrogenase / alcohol dehydrogenase: adhC; alcohol dehydrogenase, propanol-preferring: PSTAA_0825, adhA.
2-Fluorobenzoate => 6-Fluorocyclohexadiene-cis,cis-1,2-diol-1-carboxylate. 2-Fluorobenzoate + NADH + H+ + Oxygen <=> 6-Fluorocyclohexadiene-cis,cis-1,2-diol-1-carboxylate + NAD+ (R08101, EC 1.14.12.10). Catalysed by benzoate/toluate 1,2-dioxygenase subunit alpha: benA; benzoate/toluate 1,2-dioxygenase subunit beta: benB; benzoate/toluate 1,2-dioxygenase reductase component: benC.
3-Fluorobenzoate => 5-Fluorocyclohexadiene-cis,cis-1,2-diol-1-carboxylate. 3-Fluorobenzoate + NADH + H+ + Oxygen <=> 5-Fluorocyclohexadiene-cis,cis-1,2-diol-1-carboxylate + NAD+ (R08109, EC 1.14.12.10). Catalysed by benzoate/toluate 1,2-dioxygenase subunit alpha: benA; benzoate/toluate 1,2-dioxygenase subunit beta: benB; benzoate/toluate 1,2-dioxygenase reductase component: benC.
5-Fluorocyclohexadiene-cis,cis-1,2-diol-1-carboxylate => 4-Fluorocatechol. 5-Fluorocyclohexadiene-cis,cis-1,2-diol-1-carboxylate + NAD+ <=> 4-Fluorocatechol + NADH + CO2 + H+ (R08112, EC 1.3.1.25). Catalysed by dihydroxycyclohexadiene carboxylate dehydrogenase: benD.
4-Fluorobenzoate => 4-Fluorocyclohexadiene-cis,cis-1,2-diol-1-carboxylate. 4-Fluorobenzoate + NADH + H+ + Oxygen <=> 4-Fluorocyclohexadiene-cis,cis-1,2-diol-1-carboxylate + NAD+ (R08110, EC 1.14.12.10). Catalysed by benzoate/toluate 1,2-dioxygenase subunit alpha: benA; benzoate/toluate 1,2-dioxygenase subunit beta: benB; benzoate/toluate 1,2-dioxygenase reductase component: benC.
4-Fluorocyclohexadiene-cis,cis-1,2-diol-1-carboxylate => 4-Fluorocatechol. 4-Fluorocyclohexadiene-cis,cis-1,2-diol-1-carboxylate + NAD+ <=> 4-Fluorocatechol + NADH + CO2 + H+ (R08113, EC 1.3.1.25). Catalysed by dihydroxycyclohexadiene carboxylate dehydrogenase: benD.

[Modules complete in this genome]
Benzoate degradation, benzoate => catechol / methylbenzoate => methylcatechol (M00551)
Catechol ortho-cleavage, catechol => 3-oxoadipate (M00568)
